AGORA2 Ruminiclostridium nov ERR1022440: Phenylalanine metabolism
Organism: Ruminiclostridium nov ERR1022440
8 reactions and 9 genes.

reaction | equation | compartment | EC | gene rule | PMID
DDPA: 3-deoxy-D-arabino-heptulosonate 7-phosphate synthetase | D-Erythrose 4-phosphate + H2O + Phosphoenolpyruvate → 2-Dehydro-3-deoxy-D-arabino-heptonate 7-phosphate + phosphate | cytosol | 4.1.2.15 | (ERR1022440.contigs.RAST.CDS.1099 or ERR1022440.contigs.RAST.CDS.2845) and unknown genes | -
DHQS: 3-dehydroquinate synthase | 2-Dehydro-3-deoxy-D-arabino-heptonate 7-phosphate → 3-Dehydroquinate + phosphate | cytosol | 4.2.3.4 | ERR1022440.contigs.RAST.CDS.1098 | -
DHQTi: 3-dehydroquinate dehydratase, irreversible | 3-Dehydroquinate → 3-Dehydroshikimate + H2O | cytosol | 4.2.1.10 | ERR1022440.contigs.RAST.CDS.535 | -
LARGNAT: L-arogenate:2-oxoglutarate aminotransferase | L-Arogenate + Oxaloacetate ⇌ L-aspartate + Prephenate | cytosol | 2.6.1.57 | ERR1022440.contigs.RAST.CDS.1247 | -
PHETA1: Phenylalanine Transaminase | 2-Oxoglutarate + L-phenylalanine ⇌ L-glutamate + keto-phenylpyruvate | cytosol | 2.6.1.1, 2.6.1.42, 2.6.1.5, 2.6.1.57, 2.6.1.58, 2.6.1.9 | ERR1022440.contigs.RAST.CDS.1247 or (ERR1022440.contigs.RAST.CDS.2734 and unknown gene) | -
SHKK: shikimate kinase | ATP + Shikimate → ADP + H+ + Shikimate 5-phosphate | cytosol | 2.7.1.71 | ERR1022440.contigs.RAST.CDS.1094 | -
PSCVT: 3-phosphoshikimate 1-carboxyvinyltransferase | Phosphoenolpyruvate + Shikimate 5-phosphate ⇌ 5-O-(1-Carboxyvinyl)-3-phosphoshikimate + phosphate | cytosol | 2.5.1.19 | ERR1022440.contigs.RAST.CDS.1095 | -
CHORS: chorismate synthase | 5-O-(1-Carboxyvinyl)-3-phosphoshikimate → chorismate + phosphate | cytosol | 4.2.3.5 | ERR1022440.contigs.RAST.CDS.1097 | -

Genes: ERR1022440.contigs.RAST.CDS.1097, ERR1022440.contigs.RAST.CDS.1099, ERR1022440.contigs.RAST.CDS.2845, ERR1022440.contigs.RAST.CDS.1098, ERR1022440.contigs.RAST.CDS.535, ERR1022440.contigs.RAST.CDS.1247, ERR1022440.contigs.RAST.CDS.2734, ERR1022440.contigs.RAST.CDS.1095, ERR1022440.contigs.RAST.CDS.1094